Path2Models BMID000000141398: Reactions with no subsystem (part 1 of 4)
Organism: Prevotella denticola (strain F0289)
518 reactions and 269 genes.

1. MNXR19616_i, EC 1.1.1.100
   H(+) + NADPH + a 3-oxoacyl-[acp] <-> NADP(+) + a (3R)-3-hydroxyacyl-[acyl-carrier protein]  (intracellular)
   Genes: MetaCyc_GHQS_173_MONOMER

2. MNXR19611_i, EC 4.2.1.59
   H2O + a trans-2-enoyl-[acyl-carrier protein] <-> a (3R)-3-hydroxyacyl-[acyl-carrier protein]  (intracellular)
   Genes: MetaCyc_GHQS_4_MONOMER

3. MNXR21510_i, EC 1.1.1.100
   H(+) + a 3-oxo-pimelyl-[acp] methyl ester + NADPH <-> a 3R-hydroxypimelyl-[acp] methyl ester + NADP(+)  (intracellular)

4. MNXR21511_i, EC 4.2.1.59
   a 3R-hydroxypimelyl-[acp] methyl ester <-> an enoylpimelyl-[acp] methyl ester + H2O  (intracellular)

5. MNXR21512_i, EC 1.3.1.10
   H(+) + an enoylpimelyl-[acp] methyl ester + NADPH <-> a pimelyl-[acp] methyl ester + NADP(+)  (intracellular)

6. MNXR21513_i, EC 3.1.1.85
   H(+) + a pimelyl-[acp] + methanol <-> a pimelyl-[acp] methyl ester + H2O  (intracellular)

7. MNXR64040_i, EC 1.1.1.100
   H(+) + a cis,cis-delta7,19-3-oxo-C38:2-[acp] + NADPH <-> a cis,cis-delta7,19-3-hydroxyC38:2-[acp] + NADP(+)  (intracellular)
   Genes: MetaCyc_GHQS_173_MONOMER

8. MNXR64074_i, EC 1.1.1.100
   H(+) + a cis,cis-delta21,39-3-oxo-C58:2-[acp] + NADPH <-> a cis,cis-delta21,39-3-hydroxyC58:2-[acp] + NADP(+)  (intracellular)
   Genes: MetaCyc_GHQS_173_MONOMER

9. MNXR64085_i, EC 1.1.1.100
   H(+) + a cis,cis-delta11,29-3-oxo-C48:2-[acp] + NADPH <-> a cis,cis-delta11,29-3-hydroxy C48:2-[acp] + NADP(+)  (intracellular)
   Genes: MetaCyc_GHQS_173_MONOMER

10. MNXR64091_i, EC 1.1.1.100
   H(+) + a cis,cis-delta19,31-3-oxo-C50:2-[acp] + NADPH <-> a cis,cis-delta19,31-3-hydroxyC50:2-[acp] + NADP(+)  (intracellular)
   Genes: MetaCyc_GHQS_173_MONOMER

11. MNXR20965_i, EC 1.1.1.100
   H(+) + a 3-oxo-cis-Δ7-tetradecenoyl-[acp] + NADPH <-> a 3R-hydroxy cis Δ7-tetradecenoyl-[acp] + NADP(+)  (intracellular)
   Genes: MetaCyc_GHQS_173_MONOMER

12. MNXR20966_i, EC 4.2.1.59
   a 3R-hydroxy cis Δ7-tetradecenoyl-[acp] <-> a trans-Δ3-cis-Δ7-tetradecenoyl-[acp] + H2O  (intracellular)

13. MNXR20967_i, EC 1.3.1.10
   H(+) + a trans-Δ3-cis-Δ7-tetradecenoyl-[acp] + NADPH <-> a cis-Δ7-tetradecenoyl-[acp] + NADP(+)  (intracellular)

14. MNXR37316_i, EC 2.3.1.41
   a 3-oxo-cis-Δ9-hexadecenoyl-[acp] + CO(2) + holo-[acyl-carrier protein] <-> a cis-Δ7-tetradecenoyl-[acp] + a malonyl-[acp]  (intracellular)
   Genes: MetaCyc_GHQS_1624_MONOMER or MetaCyc_GHQS_2054_MONOMER

15. MNXR37931_i
   a cis-Δ3-decenoyl-[acp] + a malonyl-[acp] <-> a 3-oxo-cis-Δ5-dodecenoyl-[acp] + CO(2) + holo-[acyl-carrier protein]  (intracellular)

16. MNXR24130_i, EC 1.1.1.100
   H(+) + a 3-oxo-cis-Δ5-dodecenoyl-[acp] + NADPH <-> a 3R-hydroxy cis Δ5-dodecenoyl-[acp] + NADP(+)  (intracellular)
   Genes: MetaCyc_GHQS_173_MONOMER

17. MNXR24131_i, EC 4.2.1.59
   a trans-Δ3-cis-Δ5-dodecenoyl-[acp] + H2O <-> a 3R-hydroxy cis Δ5-dodecenoyl-[acp]  (intracellular)
   Genes: MetaCyc_GHQS_4_MONOMER

18. MNXR23892_i, EC 1.1.1.100
   H(+) + a 3-oxo-cis-vaccenoyl-[acp] + NADPH <-> a (R)-3-hydroxy-cis-vaccenoyl-[acp] + NADP(+)  (intracellular)

19. MNXR23893_i, EC 4.2.1.59
   a (R)-3-hydroxy-cis-vaccenoyl-[acp] <-> a cis-vaccen-2-enoyl-[acp] + H2O  (intracellular)

20. MNXR23894_i
   H(+) + a cis-vaccen-2-enoyl-[acp] + NADPH <-> a cis-vaccenoyl-[acp] + NADP(+)  (intracellular)

21. MNXR37890_i, EC 3.1.2.14
   H(+) + cis-vaccenate + holo-[acyl-carrier protein] <-> a cis-vaccenoyl-[acp] + H2O  (intracellular)

22. MNXR64031_i, EC 1.1.1.100
   H(+) + a cis,cis-delta13,25-3-oxo-C44:2-[acp] + NADPH <-> a cis,cis-delta13,25-3-hydroxyC44:2-[acp] + NADP(+)  (intracellular)
   Genes: MetaCyc_GHQS_173_MONOMER

23. MNXR64012_i, EC 1.1.1.100
   H(+) + a cis-delta19-3-oxo-C38:1-[acp] + NADPH <-> a cis-delta19-3-hydroxyC38:1-[acp] + NADP(+)  (intracellular)

24. MNXR64043_i, EC 1.1.1.100
   H(+) + a cis-delta21-3-oxo-C40:1-[acp] + NADPH <-> a cis-delta21-3-hydroxyC40:1-[acp] + NADP(+)  (intracellular)

25. MNXR23882_i, EC 1.1.1.100
   H(+) + NADPH + a 3-oxo-palmitoyl-[acp] <-> an (R)-3-hydroxypalmitoyl-[acp] + NADP(+)  (intracellular)

26. MNXR20008_i, EC 4.2.1.59
   H2O + a trans hexadecenoyl-[acp] <-> an (R)-3-hydroxypalmitoyl-[acp]  (intracellular)

27. MNXR64021_i, EC 1.1.1.100
   H(+) + a cis-delta11-3-oxo-C30:1-[acp] + NADPH <-> a cis-delta11-3-hydroxyC30:1-[acp] + NADP(+)  (intracellular)

28. MNXR64035_i, EC 1.1.1.100
   H(+) + a cis-delta9-3-oxo-C28:1-[acp] + NADPH <-> a cis-delta9-3-hydroxyC28:1-[acp] + NADP(+)  (intracellular)

29. MNXR64079_i, EC 1.1.1.100
   H(+) + a cis,cis-delta17,29-3-oxo-C48:2-[acp] + NADPH <-> a cis,cis-delta17,29-3-hydroxyC48:2-[acp] + NADP(+)  (intracellular)
   Genes: MetaCyc_GHQS_173_MONOMER

30. MNXR21506_i, EC 1.1.1.100
   H(+) + a 3-oxo-glutaryl-[acp] methyl ester + NADPH <-> a 3R-hydroxyglutaryl-[acp] methyl ester + NADP(+)  (intracellular)

31. MNXR21507_i, EC 4.2.1.59
   a 3R-hydroxyglutaryl-[acp] methyl ester <-> an enoylglutaryl-[acp] methyl ester + H2O  (intracellular)

32. MNXR21508_i, EC 1.3.1.10
   H(+) + an enoylglutaryl-[acp] methyl ester + NADPH <-> a glutaryl-[acp] methyl ester + NADP(+)  (intracellular)

33. MNXR37413_i, EC 2.3.1.41
   a 3-oxo-pimelyl-[acp] methyl ester + CO(2) + holo-[acyl-carrier protein] <-> a glutaryl-[acp] methyl ester + a malonyl-[acp]  (intracellular)
   Genes: MetaCyc_GHQS_1624_MONOMER or MetaCyc_GHQS_2054_MONOMER

34. MNXR64010_i, EC 2.3.1.179
   a cis,cis-delta11,29-C48:2-[acp] + a malonyl-[acp] <-> a cis,cis-delta13,31-3-oxo-C50:2-[acp] + CO(2) + holo-[acyl-carrier protein]  (intracellular)
   Genes: MetaCyc_GHQS_496_MONOMER

35. MNXR64011_i, EC 1.1.1.100
   H(+) + a cis,cis-delta13,31-3-oxo-C50:2-[acp] + NADPH <-> a cis,cis-delta13,31-3-hydroxy C50:2-[acp] + NADP(+)  (intracellular)
   Genes: MetaCyc_GHQS_173_MONOMER

36. MNXR23888_i, EC 1.1.1.100
   H(+) + a 3-oxo-petroslinoyl-[acp] + NADPH <-> a (R)-3-hydroxypetroselinoyl-[acp] + NADP(+)  (intracellular)

37. MNXR23889_i, EC 4.2.1.-
   a petrosel-2-enoyl-[acp] + H2O <-> a (R)-3-hydroxypetroselinoyl-[acp]  (intracellular)

38. MNXR64039_i, EC 1.1.1.100
   H(+) + a cis-delta13-3-oxo-C32:1-[acp] + NADPH <-> a cis-delta13-3-hydroxyC32:1-[acp] + NADP(+)  (intracellular)

39. MNXR64051_i, EC 1.1.1.100
   H(+) + a cis-delta15-3-oxo-C34:1-[acp] + NADPH <-> a cis-delta15-3-hydroxyC34:1-[acp] + NADP(+)  (intracellular)

40. MNXR64059_i, EC 1.1.1.100
   H(+) + a cis,cis-delta19,37-3-oxo-C56:2-[acp] + NADPH <-> a cis,cis-delta19,37-3-hydroxy-C56:2-[acp] + NADP(+)  (intracellular)
   Genes: MetaCyc_GHQS_173_MONOMER

41. MNXR64065_i, EC 1.1.1.100
   H(+) + a cis,cis-delta15,27-3-oxo-C46:2-[acp] + NADPH <-> a cis,cis-delta15,27-3-hydroxyC46:2-[acp] + NADP(+)  (intracellular)
   Genes: MetaCyc_GHQS_173_MONOMER

42. MNXR20331_i, EC 1.3.1.10
   H(+) + a trans-2-enoyl-[acyl-carrier protein] + NADPH <-> NADP(+) + a 2,3,4-saturated fatty acyl-[acp]  (intracellular)

43. MNXR20330_i, EC 1.3.1.9
   H(+) + NADH(2-) + a trans-2-enoyl-[acyl-carrier protein] <-> a 2,3,4-saturated fatty acyl-[acp] + NAD(+)  (intracellular)

44. MNXR36837_i, EC 2.3.1.41
   CO(2) + a 3-oxoacyl-[acp] + holo-[acyl-carrier protein] <-> a 2,3,4-saturated fatty acyl-[acp] + a malonyl-[acp]  (intracellular)
   Genes: MetaCyc_GHQS_1624_MONOMER or MetaCyc_GHQS_2054_MONOMER

45. MNXR64076_i, EC 2.3.1.179
   a cis,cis-delta15,27-C46:2-[acp] + a malonyl-[acp] <-> a cis,cis-delta17,29-3-oxo-C48:2-[acp] + CO(2) + holo-[acyl-carrier protein]  (intracellular)
   Genes: MetaCyc_GHQS_496_MONOMER

46. MNXR64048_i, EC 2.3.1.179
   a cis,cis-delta5,23-C42:2-[acp] + a malonyl-[acp] <-> a cis,cis-delta7,25-3-oxo-C44:2-[acp] + CO(2) + holo-[acyl-carrier protein]  (intracellular)
   Genes: MetaCyc_GHQS_496_MONOMER

47. MNXR64056_i, EC 1.1.1.100
   H(+) + a cis,cis-delta7,25-3-oxo-C44:2-[acp] + NADPH <-> a cis,cis-delta7,25-3-hydroxyC44:2-[acp] + NADP(+)  (intracellular)
   Genes: MetaCyc_GHQS_173_MONOMER

48. MNXR64073_i, EC 1.1.1.100
   H(+) + a cis,cis-delta9,27-3-oxo-C46:2-[acp] + NADPH <-> a cis,cis-delta9,27-3-hydroxyC46:2-[acp] + NADP(+)  (intracellular)
   Genes: MetaCyc_GHQS_173_MONOMER

49. MNXR64052_i, EC 1.1.1.100
   H(+) + a cis-delta7-3-oxo-C26:1-[acp] + NADPH <-> a cis-delta7-3-hydroxyC26:1-[acp] + NADP(+)  (intracellular)

50. MNXR23878_i, EC 1.1.1.100
   H(+) + NADPH + a 3-oxo-myristoyl-[acp] <-> NADP(+) + an (3R)-3-hydroxymyristoyl-[acp]  (intracellular)

51. MNXR38095_i, EC 2.3.1.129
   UDP-N-acetyl-alpha-D-glucosamine(2-) + an (3R)-3-hydroxymyristoyl-[acp] <-> UDP-3-O-[(3R)-3-hydroxytetradecanoyl]-N-acetyl-alpha-D-glucosamine + holo-[acyl-carrier protein]  (intracellular)
   Genes: MetaCyc_GHQS_1065_MONOMER or MetaCyc_GHQS_5_MONOMER

52. MNXR64088_i, EC 2.3.1.179
   a cis,cis-delta5,17-C36:2-[acp] + a malonyl-[acp] <-> a cis,cis-delta7,19-3-oxo-C38:2-[acp] + CO(2) + holo-[acyl-carrier protein]  (intracellular)
   Genes: MetaCyc_GHQS_496_MONOMER

53. MNXR64071_i, EC 2.3.1.179
   a malonyl-[acp] + a cis,cis-delta19-37-C56:2-[acp] <-> a cis,cis-delta21,39-3-oxo-C58:2-[acp] + CO(2) + holo-[acyl-carrier protein]  (intracellular)
   Genes: MetaCyc_GHQS_496_MONOMER

54. MNXR64082_i, EC 2.3.1.179
   a cis,cis-delta11,29-3-oxo-C48:2-[acp] + CO(2) + holo-[acyl-carrier protein] <-> a cis,cis-delta9,27-C46:2-[acp] + a malonyl-[acp]  (intracellular)
   Genes: MetaCyc_GHQS_496_MONOMER

55. MNXR62017_i, EC 2.3.1.39
   H(+) + holo-[acyl-carrier protein] + malonyl-CoA <-> CoA + a malonyl-[acp]  (intracellular)
   Genes: MetaCyc_GHQS_1909_MONOMER

56. MNXR64069_i, EC 2.3.1.179
   a cis,cis-delta7,25-C44:2-[acp] + a malonyl-[acp] <-> a cis,cis-delta9,27-3-oxo-C46:2-[acp] + CO(2) + holo-[acyl-carrier protein]  (intracellular)
   Genes: MetaCyc_GHQS_496_MONOMER

57. MNXR64016_i, EC 2.3.1.179
   a cis,cis-delta13,31-C50:2-[acp] + a malonyl-[acp] <-> a cis,cis-delta15,33-3-oxo-C52:2-[acp] + CO(2) + holo-[acyl-carrier protein]  (intracellular)
   Genes: MetaCyc_GHQS_496_MONOMER

58. MNXR64017_i, EC 1.1.1.100
   H(+) + a cis,cis-delta15,33-3-oxo-C52:2-[acp] + NADPH <-> a cis,cis-delta15,33-3-hydroxy C52:2-[acp] + NADP(+)  (intracellular)
   Genes: MetaCyc_GHQS_173_MONOMER

59. MNXR24132_i, EC 1.3.1.10
   H(+) + a trans-Δ3-cis-Δ5-dodecenoyl-[acp] + NADPH <-> a cis-Δ5-dodecenoyl-[acp] + NADP(+)  (intracellular)

60. MNXR37315_i, EC 2.3.1.41
   a 3-oxo-cis-Δ7-tetradecenoyl-[acp] + CO(2) + holo-[acyl-carrier protein] <-> a cis-Δ5-dodecenoyl-[acp] + a malonyl-[acp]  (intracellular)
   Genes: MetaCyc_GHQS_2062_MONOMER or MetaCyc_GHQS_2064_MONOMER or MetaCyc_GHQS_1624_MONOMER or MetaCyc_GHQS_2054_MONOMER

61. MNXR64070_i, EC 2.3.1.179
   a cis,cis-delta11,23-3-oxo-C42:2-[acp] + CO(2) + holo-[acyl-carrier protein] <-> a cis,cis-delta9,21-C40:2-[acp] + a malonyl-[acp]  (intracellular)
   Genes: MetaCyc_GHQS_496_MONOMER

62. MNXR64081_i, EC 2.3.1.179
   a cis,cis-delta3,21-C40:2-[acp] + a malonyl-[acp] <-> a cis,cis-delta5,23-3-oxo-C42:2-[acp] + CO(2) + holo-[acyl-carrier protein]  (intracellular)
   Genes: MetaCyc_GHQS_496_MONOMER

63. MNXR64024_i, EC 1.1.1.100
   H(+) + a cis,cis-delta5,23-3-oxo-C42:2-[acp] + NADPH <-> a cis,cis-delta5,23-3-hydroxyC42:2-[acp] + NADP(+)  (intracellular)
   Genes: MetaCyc_GHQS_173_MONOMER

64. MNXR24442_i, EC 1.1.1.100
   NADPH + a 3-oxo-behenoyl-[acp] <-> NADP(+) + a (R)-3-hydroxybehenoyl-[acp]  (intracellular)
   Genes: MetaCyc_GHQS_173_MONOMER

65. MNXR24505_i, EC 4.2.1.-
   H2O + a trans-docos-2-enoyl-[acp] <-> a (R)-3-hydroxybehenoyl-[acp]  (intracellular)

66. MNXR23868_i, EC 1.1.1.100
   H(+) + NADPH + a 3-oxo-octanoyl-[acp] <-> a (R)-3-hydroxyoctanoyl-[acp] + NADP(+)  (intracellular)

67. MNXR20007_i, EC 4.2.1.59
   H2O + a trans oct-2-enoyl-[acp] <-> a (R)-3-hydroxyoctanoyl-[acp]  (intracellular)

68. MNXR64037_i, EC 1.1.1.100
   H(+) + a cis,cis-delta9,21-3-oxo-C40:2-[acp] + NADPH <-> a cis,cis-delta9,21-3-hydroxyC40:2-[acp] + NADP(+)  (intracellular)
   Genes: MetaCyc_GHQS_173_MONOMER

69. MNXR23871_i, EC 1.1.1.100
   H(+) + NADPH + a 3-oxo-decanoyl-[acp] <-> NADP(+) + an (R)-3-hydroxydecanoyl-[acp]  (intracellular)

70. MNXR20342_i, EC 4.2.1.59
   H2O + a trans-Δ2-decenoyl-[acp] <-> an (R)-3-hydroxydecanoyl-[acp]  (intracellular)

71. MNXR64025_i, EC 1.1.1.100
   H(+) + a cis,cis-delta17,35-3-oxo-C54:2-[acp] + NADPH <-> a cis,cis-delta17,35-3-hydroxyC54:2-[acp] + NADP(+)  (intracellular)
   Genes: MetaCyc_GHQS_173_MONOMER

72. MNXR64058_i, EC 1.1.1.100
   H(+) + a cis,cis-delta5,17-3-oxo-C36:2-[acp] + NADPH <-> a cis,cis-delta5,17-3-hydroxyC36:2[acp] + NADP(+)  (intracellular)
   Genes: MetaCyc_GHQS_173_MONOMER

73. MNXR23874_i, EC 1.1.1.100
   H(+) + NADPH + a 3-oxo-dodecanoyl-[acp] <-> a (R)-3-hydroxydodecanoyl-[acp] + NADP(+)  (intracellular)

74. MNXR23875_i, EC 4.2.1.59
   H2O + a trans dodec-2-enoyl-[acp] <-> a (R)-3-hydroxydodecanoyl-[acp]  (intracellular)

75. MNXR64075_i, EC 1.1.1.100
   H(+) + a cis,cis-delta11,23-3-oxo-C42:2-[acp] + NADPH <-> a cis,cis-delta11,23-3-hydroxyC42:2-[acp] + NADP(+)  (intracellular)
   Genes: MetaCyc_GHQS_173_MONOMER

76. MNXR5632_i, EC 1.1.1.-, 1.1.1.42
   H(+) + oxalatosuccinate(3-) + NADPH <-> D-threo-isocitrate(3-) + NADP(+)  (intracellular)

77. MNXR3069_i, EC 1.1.1.42
   D-threo-isocitrate(3-) + NADP(+) <-> CO(2) + 2-oxoglutarate + NADPH  (intracellular)

78. 2-Oxoglutarate dehydrogenase complex, EC 1.2.1.52, 1.2.4.2, 1.8.1.4, 2.3.1.61
   CoA + 2-oxoglutarate + NAD(+) <-> NADH(2-) + CO(2) + succinyl-CoA(5-)  (intracellular)
   Genes: HMPREF9137_0542 or HMPREF9137_0543 or HMPREF9137_1429 or HMPREF9137_1430 or HMPREF9137_1431 or HMPREF9137_1432 or HMPREF9137_2189

79. pyruvate:NAD+ 2-oxidoreductase (CoA-acetylating), EC 1.2.1.-, 1.2.1.51, 1.2.4.1, 1.8.1.4, 2.3.1.12
   CoA + pyruvate + NAD(+) <-> NADH(2-) + CO(2) + acetyl-CoA(4-)  (intracellular)
   Genes: HMPREF9137_1860 or HMPREF9137_2189 or MetaCyc_GHQS_2187_MONOMER

80. MNXR61852_i, EC 6.4.1.2
   H(+) + ADP + phosphate + malonyl-CoA <-> acetyl-CoA(4-) + ATP + bicarbonate  (intracellular)
   Genes: MetaCyc_GHQS_2362_MONOMER

81. MNXR6776_i, EC 4.1.1.31
   oxaloacetate + phosphate <-> bicarbonate + phosphoenolpyruvate  (intracellular)

82. MNXR20175_i, EC 6.3.4.14
   H(+) + a carboxylated-biotinylated [BCCP dimer] + ADP + phosphate <-> ATP + bicarbonate + a biotinylated [BCCP dimer]  (intracellular)

83. R07641, EC 6.3.4.16, 6.3.5.5
   2 H(+) + carbamoyl phosphate(2-) + 2 ADP + phosphate <-> NH4(+) + 2 ATP + bicarbonate  (intracellular)
   Genes: MetaCyc_GHQS_1360_MONOMER or MetaCyc_GHQS_1361_MONOMER

84. MNXR24226_i
   H(+) + NH4(+) <-> NH4(+)  (intracellular)

85. MNXR62931_i, EC 1.4.3.19
   H(+) + 2-iminoacetate + H2O <-> NH4(+) + glyoxylate  (intracellular)

86. MNXR22522_i
   2 H2O + acetyl-CoA(4-) <-> 5 H(+) + CoA + glyoxylate  (intracellular)

87. MNXR63351_i
   2 H(+) + H2O + dioxygen + 4-Imidazolone-5-propanoate <-> NH4(+) + formate + 4-oxoglutaramate  (intracellular)

88. Formyl-L-methionyl peptide amidohydrolase, EC 3.5.1.88
   H2O + formyl-L-methionyl peptide <-> H(+) + formate + methionyl peptide  (intracellular)
   Genes: MetaCyc_GHQS_114_MONOMER

89. MNXR22864_i
   H2O + formyl-isoglutamine <-> formate + L-isoglutamine  (intracellular)

90. GTP 7,8-8,9-dihydrolase, EC 3.5.4.16
   H2O + GTP <-> H(+) + formate + 7,8-dihydroneopterin 3'-triphosphate(4-)  (intracellular)
   Genes: MetaCyc_GHQS_1057_MONOMER

91. MNXR57577_i, EC 4.1.99.17
   3 H(+) + 5'-deoxyadenosine + formate + L-methionine zwitterion + 4-amino-2-methyl-5-phosphonatomethylpyrimidine(2-) + carbon monoxide <-> S-adenosyl-L-methionine + 5-amino-1-(5-phosphonato-D-ribosyl)imidazol-3-ium  (intracellular)

92. MNXR23773_i, EC 2.1.1.163
   H(+) + menaquinol-10 + S-adenosyl-L-homocysteine <-> S-adenosyl-L-methionine + demethylmenaquinol-10  (intracellular)

93. MNXR63732_i, EC 2.5.1.74
   H(+) + diphosphate(3-) + CO(2) + demethylmenaquinol-10 <-> H(+) + all-trans-decaprenyl diphosphate + 1,4-dihydroxy-2-naphthoate  (intracellular)

94. MNXR63711_i, EC 2.5.1.74
   H(+) + 1,4-dihydroxy-2-naphthoate + Solanesyl diphosphate <-> H(+) + diphosphate(3-) + CO(2) + demethylmenaquinol-9  (intracellular)
   Genes: MetaCyc_GHQS_214_MONOMER

95. 2-oxoglutarate:[dihydrolipoyllysine-residue succinyltransferase]-lipoyllysine 2-oxidoreductase (decarboxylating, acceptor-succinylating), EC 1.2.4.2
   2 H(+) + 2-oxoglutarate + Enzyme N6-(lipoyl)lysine <-> CO(2) + [Dihydrolipoyllysine-residue succinyltransferase] S-succinyldihydrolipoyllysine  (intracellular)
   Genes: HMPREF9137_0542 or HMPREF9137_0543 or HMPREF9137_1429 or HMPREF9137_1430 or HMPREF9137_1431 or HMPREF9137_1432 or HMPREF9137_2189

96. MNXR24112_i, EC 1.2.4.1
   H(+) + pyruvate + a [pyruvate dehydrogenase E2 protein] N6-lipoyl-L-lysine <-> CO(2) + a [pyruvate dehydrogenase E2 protein] N6-S-acetyldihydrolipoyl-L-lysine  (intracellular)

97. MNXR62612_i
   Thiamine diphosphate + a [pyruvate dehydrogenase E2 protein] N6-S-acetyldihydrolipoyl-L-lysine <-> a [pyruvate dehydrogenase E2 protein] N6-lipoyl-L-lysine + 2-Hydroxyethyl-ThPP  (intracellular)

98. MNXR24110_i, EC 1.8.1.4
   H(+) + NADH(2-) + a [pyruvate dehydrogenase E2 protein] N6-lipoyl-L-lysine <-> a [pyruvate dehydrogenase E2 protein] N6-dihydrolipoyl-L-lysine + NAD(+)  (intracellular)
   Genes: MetaCyc_GHQS_2187_MONOMER

99. MNXR24111_i, EC 2.3.1.12
   CoA + a [pyruvate dehydrogenase E2 protein] N6-S-acetyldihydrolipoyl-L-lysine <-> a [pyruvate dehydrogenase E2 protein] N6-dihydrolipoyl-L-lysine + acetyl-CoA(4-)  (intracellular)

100. MNXR62028_i, EC 2.3.1.9
   CoA + 2-methylacetoacetyl-CoA(4-) <-> acetyl-CoA(4-) + propanoyl-CoA  (intracellular)

101. MNXR62077_i, EC 6.2.1.17
   diphosphate(3-) + AMP + propanoyl-CoA <-> CoA + ATP + propionate  (intracellular)
   Genes: MetaCyc_GHQS_471_MONOMER

102. MNXR61479_i, EC 1.2.7.2
   CO(2) + reduced ferredoxin + propanoyl-CoA <-> CoA + 2-oxobutanoate + oxidized ferredoxin  (intracellular)
   Genes: MetaCyc_GHQS_1431_MONOMER

103. MNXR61480_i, EC 1.2.7.3
   CO(2) + 2 reduced ferredoxin + succinyl-CoA <-> CoA + 2 oxidized ferredoxin + 2-oxoglutarate  (intracellular)
   Genes: MetaCyc_GHQS_542_MONOMER

104. MNXR63950_i, EC 2.3.1.16, 2.3.1.n11
   CoA + 3-oxo-5,6-dehydrosuberyl-CoA <-> acetyl-CoA(4-) + 2,3-dehydroadipyl-CoA  (intracellular)

105. MNXR63951_i, EC 4.2.1.17
   H2O + 2,3-dehydroadipyl-CoA <-> 3-hydroxyadipyl-CoA  (intracellular)
   Genes: MetaCyc_GHQS_2014_MONOMER

106. MNXR63213_i, EC 2.3.1.174
   CoA + 3-oxoadipyl-CoA(5-) <-> acetyl-CoA(4-) + succinyl-CoA  (intracellular)

107. MNXR64187_i, EC 6.2.1.5
   ADP + phosphate + succinyl-CoA <-> CoA + succinate(2-) + ATP  (intracellular)
   Genes: MetaCyc_GHQS_1090_MONOMER or MetaCyc_GHQS_1091_MONOMER

108. succinate:acceptor oxidoreductase, EC 1.3.99.1
   AH2 + fumarate(2-) <-> succinate(2-) + an oxidized electron acceptor  (intracellular)
   Genes: HMPREF9137_0599 or HMPREF9137_0600 or HMPREF9137_0601 or MetaCyc_GHQS_601_MONOMER

109. NADH:acceptor oxidoreductase, EC 1.6.99.3, 1.6.99.5
   H(+) + NADH(2-) + an oxidized electron acceptor <-> AH2 + NAD(+)  (intracellular)
   Genes: MetaCyc_GHQS_1117_MONOMER or MetaCyc_GHQS_1121_MONOMER or MetaCyc_GHQS_1115_MONOMER or MetaCyc_GHQS_1114_MONOMER

110. ammonia:acceptor oxidoreductase, EC 1.7.99.1
   AH2 + hydroxylamine <-> NH4(+) + H2O + an oxidized electron acceptor  (intracellular)
   Genes: MetaCyc_GHQS_1291_MONOMER

111. MNXR20390_i, EC 2.1.2.10
   a [glycine-cleavage complex H protein] N6-aminomethyldihydrolipoyl-L-lysine + (6S)-5,6,7,8-tetrahydrofolate <-> a [glycine-cleavage complex H protein] N6-dihydrolipoyl-L-lysine + NH4(+) + (6R)-5,10-methylenetetrahydrofolate  (intracellular)
   Genes: MetaCyc_GHQS_2191_MONOMER

112. MNXR23378_i, EC 1.8.1.4
   H(+) + NADH(2-) + a [glycine-cleavage complex H protein] N6-lipoyl-L-lysine <-> a [glycine-cleavage complex H protein] N6-dihydrolipoyl-L-lysine + NAD(+)  (intracellular)

113. MNXR26379_i, EC 1.17.1.4
   2 H(+) + NADH(2-) + urate <-> 9H-xanthine + H2O + NAD(+)  (intracellular)

114. MNXR63912_i, EC 1.6.5.3, 1.6.5.9
   H(+) + NADH(2-) + L-glutamine residue <-> an ubiquinol + NAD(+)  (intracellular)
   Genes: MetaCyc_GHQS_1117_MONOMER or MetaCyc_GHQS_1119_MONOMER or MetaCyc_GHQS_1121_MONOMER

115. MNXR63906_i, EC 1.10.3.-
   4 H(+) + 2 H2O + 2 L-glutamine residue <-> 4 H(+) + 2 an ubiquinol + dioxygen  (intracellular)
   Genes: MetaCyc_GHQS_1159_MONOMER or MetaCyc_GHQS_1160_MONOMER

116. MNXR62587_i, EC 1.10.3.10, 1.10.3.11
   5 H(+) + 2 H2O + 2 L-glutamine residue <-> 5 H(+) + 2 an ubiquinol + dioxygen  (intracellular)
   Genes: MetaCyc_GHQS_1159_MONOMER or MetaCyc_GHQS_1160_MONOMER

117. MNXR61449_i, EC 1.10.2.2
   2 a reduced c-type cytochrome + L-glutamine residue <-> an ubiquinol + 2 ferricytochrome c  (intracellular)

118. MNXR62045_i, EC 1.6.5.3
   5 H(+) + NADH(2-) + L-glutamine residue <-> 4 H(+) + an ubiquinol + NAD(+)  (intracellular)
   Genes: MetaCyc_GHQS_1117_MONOMER or MetaCyc_GHQS_1119_MONOMER or MetaCyc_GHQS_1120_MONOMER or MetaCyc_GHQS_1121_MONOMER or MetaCyc_GHQS_1122_MONOMER or MetaCyc_GHQS_1123_MONOMER or MetaCyc_GHQS_2019_MONOMER or MetaCyc_GHQS_2021_MONOMER or MetaCyc_GHQS_2022_MONOMER or MetaCyc_GHQS_2023_MONOMER

119. MNXR63948_i, EC 1.3.5.2, 1.3.99.11
   (S)-dihydroorotate + L-glutamine residue <-> an ubiquinol + orotate  (intracellular)
   Genes: MetaCyc_GHQS_1456_MONOMER

120. MNXR63900_i, EC 1.1.5.3
   L-glutamine residue + sn-glycerol 3-phosphate(2-) <-> an ubiquinol + glycerone phosphate  (intracellular)

121. MNXR61961_i, EC 1.1.5.2
   beta-D-glucose + L-glutamine residue <-> an ubiquinol + D-glucono-1,5-lactone  (intracellular)

122. MNXR64189_i, EC 1.3.5.1
   succinate(2-) + L-glutamine residue <-> an ubiquinol + fumarate(2-)  (intracellular)
   Genes: MetaCyc_GHQS_600_MONOMER

123. MNXR52112_i, EC 1.3.5.4
   succinate(2-) + a menaquinone <-> a menaquinol + fumarate(2-)  (intracellular)
   Genes: MetaCyc_GHQS_204_MONOMER

124. MNXR63934_i, EC 1.3.5.3
   protoporphyrinogen(2-) + 3 a menaquinone <-> 3 a menaquinol + Protoporphyrin  (intracellular)

125. MNXR55516_i, EC 1.1.5.3, 1.1.99.5
   Ubiquinone-8 + sn-glycerol 3-phosphate(2-) <-> ubiquinol-8 + glycerone phosphate  (intracellular)
   Genes: MetaCyc_GHQS_394_MONOMER or MetaCyc_GHQS_395_MONOMER or MetaCyc_GHQS_396_MONOMER

126. MNXR49865_i, EC 1.1.5.3
   glycerone phosphate + an electron-transfer-related quinol <-> an electron-transfer-related quinone + sn-glycerol 3-phosphate(2-)  (intracellular)
   Genes: MetaCyc_GHQS_394_MONOMER or MetaCyc_GHQS_395_MONOMER or MetaCyc_GHQS_396_MONOMER

127. Glycerophosphodiester glycerophosphohydrolase, EC 3.1.4.46
   H2O + glycerol 1-phosphodiester <-> H(+) + sn-glycerol 3-phosphate(2-) + a primary alcohol  (intracellular)

128. MNXR61450_i, EC 1.11.1.15
   [protein]-disulfide + H2O + a primary alcohol <-> alkyl hydroperoxide + 2 peptidyl-cysteine  (intracellular)
   Genes: MetaCyc_GHQS_89_MONOMER or MetaCyc_GHQS_423_MONOMER or MetaCyc_GHQS_447_MONOMER or MetaCyc_GHQS_685_MONOMER or MetaCyc_GHQS_715_MONOMER or MetaCyc_GHQS_1124_MONOMER or MetaCyc_GHQS_1646_MONOMER or MetaCyc_GHQS_1844_MONOMER

129. MNXR63926_i, EC 1.11.1.15
   thioredoxin + alkyl hydroperoxide <-> thioredoxin disulfide + H2O + a primary alcohol  (intracellular)
   Genes: MetaCyc_GHQS_89_MONOMER or MetaCyc_GHQS_423_MONOMER or MetaCyc_GHQS_447_MONOMER or MetaCyc_GHQS_685_MONOMER or MetaCyc_GHQS_715_MONOMER or MetaCyc_GHQS_1124_MONOMER or MetaCyc_GHQS_1646_MONOMER or MetaCyc_GHQS_1844_MONOMER

130. alpha-L-fucoside fucohydrolase, EC 3.2.1.51
   H2O + alpha-L-fucoside <-> L-fucose + a primary alcohol  (intracellular)
   Genes: MetaCyc_GHQS_1907_MONOMER or MetaCyc_GHQS_993_MONOMER or MetaCyc_GHQS_1790_MONOMER

131. primary_alcohol:NADP+ oxidoreductase, EC 1.1.1.2, 1.1.1.71
   H(+) + aldehyde + NADPH <-> NADP(+) + a primary alcohol  (intracellular)
   Genes: MetaCyc_GHQS_305_MONOMER

132. MNXR62107_i, EC 1.8.1.-
   H2O + NAD(+) + a primary alcohol <-> H(+) + NADH(2-) + alkyl hydroperoxide  (intracellular)
   Genes: MetaCyc_GHQS_422_MONOMER

133. MNXR62429_i, EC 1.1.1.35
   H(+) + NADH(2-) + acetoacetyl-CoA <-> (S)-3-hydroxybutanoyl-CoA(4-) + NAD(+)  (intracellular)

134. (S)-3-methyl-2-oxopentanoate:NAD+ 2-oxidoreductase (CoA-methylbutanoylating), EC 1.2.1.-, 1.2.1.25
   CoA + (S)-3-methyl-2-oxovalerate + NAD(+) <-> NADH(2-) + CO(2) + 2-methylbutanoyl-CoA  (intracellular)
   Genes: MetaCyc_GHQS_2187_MONOMER

135. MNXR37192_i, EC 2.3.1.168
   2-methylbutanoyl-CoA + an [apo BCAA dehydrogenase E2 protein] N6-dihydrolipoyl-L-lysine <-> [lipoamide acyltransferase] N6-S-[2-methylbutanoyl]dihydrolipoyl-L-lysine + CoA  (intracellular)